One subsystem of Model Exported from COBRA Toolbox (emilpaulitz/PCM), a genome-scale metabolic model of an organism or community that the file does not name: 7 reactions and 1 gene.

1. ATP:dTDP phosphotransferase
   Adenosine 5-triphosphate + H+, proton + dTDP → Adenosine 5-diphosphate + dTTP  (chloroplast)
   Genes: ATCol_0_5G60300

2. ATP:dTDP phosphotransferase (reversible)
   Adenosine 5-diphosphate + dTTP → Adenosine 5-triphosphate + H+, proton + dTDP  (chloroplast)
   Genes: ATCol_0_5G60300

3. ATP:dCDP phosphotransferase
   Adenosine 5-triphosphate + H+, proton + dCDP → Adenosine 5-diphosphate + dCTP  (chloroplast)
   Genes: ATCol_0_5G60300

4. ATP:dCDP phosphotransferase (reversible)
   Adenosine 5-diphosphate + dCTP → Adenosine 5-triphosphate + H+, proton + dCDP  (chloroplast)
   Genes: ATCol_0_5G60300

5. ATP:dUDP phosphotransferase
   Adenosine 5-triphosphate + dUDP → Adenosine 5-diphosphate + dUTP  (chloroplast)
   Genes: ATCol_0_5G60300

6. ATP:dUDP phosphotransferase (reversible)
   Adenosine 5-diphosphate + dUTP → Adenosine 5-triphosphate + dUDP  (chloroplast)
   Genes: ATCol_0_5G60300

7. dUTP nucleotidohydrolase
   H2O, water + H+, proton + dUTP → Diphosphate, Pyrophosphate + dUMP  (chloroplast)
   Note: Evidence and GPR from Uniprot or BRENDA

Subsystem: MetaCyc:pyrimidine deoxyribonucleotides de novo biosynthesis I